Agrobacterium tumefaciens str. C58 SEED model (migp11/consistency-analysis): Lysine Biosynthesis DAP Pathway
Organism: Agrobacterium fabrum str. C58
6 reactions and 13 genes.

1. L-Aspartate-4-semialdehyde hydro-lyase (adding pyruvate and (rxn01644), EC 4.2.1.52
   Pyruvate + L-Aspartate4-semialdehyde -> 2 H2O + H+ + Dihydrodipicolinate  (cytosol)
   Genes: (peg.1293) or (peg.1613) or (peg.2427) or (peg.3314) or (peg.4933) or (peg.4963) or (peg.5062)

2. 2,3,4,5-Tetrahydrodipicolinate:NADP+ oxidoreductase (rxn02929), EC 1.3.1.26
   NADP + tetrahydrodipicolinate <-> NADPH + H+ + Dihydrodipicolinate  (cytosol)
   Genes: peg.950

3. N-Succinyl-LL-2,6-diaminoheptanedioate amidohydrolase (rxn01973), EC 3.5.1.18
   H2O + N-Succinyl-L-2,6-diaminopimelate <-> Succinate + LL-2,6-Diaminopimelate  (cytosol)
   Genes: peg.823

4. LL-2,6-Diaminoheptanedioate 2-epimerase (rxn01974), EC 5.1.1.7
   LL-2,6-Diaminopimelate <-> meso-2,6-Diaminopimelate  (cytosol)
   Genes: peg.1925

5. meso-2,6-Diaminoheptanedioate carboxy-lyase (rxn00313), EC 4.1.1.20
   H+ + meso-2,6-Diaminopimelate -> CO2 + L-Lysine  (cytosol)
   Genes: (peg.2720) or (peg.4173)

6. Succinyl-CoA:2,3,4,5-tetrahydropyridine-2,6-dicarboxylate (rxn03031), EC 2.3.1.117
   H2O + Succinyl-CoA + tetrahydrodipicolinate <-> CoA + N-Succinyl-L-2-amino-6-oxopimelate  (cytosol)
   Genes: peg.824